A KEGG organism pathway
Organism: Borrelia crocidurae (Prokaryotes > Bacteria > Spirochaetota > Borrelia) (part 1 of 2)
The steps and any description are KEGG's general ones. This genome's genes are matched to them by orthology.

Reaction sequence 1
Step 1: ADP <=> dADP. dADP + Thioredoxin disulfide + H2O <=> Thioredoxin + ADP (R02017, EC 1.17.4.1). Catalysed by ribonucleoside-diphosphate reductase alpha chain: Q7M_1077; ribonucleoside-diphosphate reductase beta chain: Q7M_1076.
Step 2: dADP <=> dATP. ATP + dADP <=> ADP + dATP (R01137, EC 2.7.4.6). Catalysed by nucleoside-diphosphate kinase: Q7M_470.
Step 3: New starting compound: GDP <=> dGDP. dGDP + Thioredoxin disulfide + H2O <=> GDP + Thioredoxin (R02019, EC 1.17.4.1). Catalysed by ribonucleoside-diphosphate reductase alpha chain: Q7M_1077; ribonucleoside-diphosphate reductase beta chain: Q7M_1076.
Step 4: dGDP <=> dGTP. ATP + dGDP <=> ADP + dGTP (R01857, EC 2.7.4.6). Catalysed by nucleoside-diphosphate kinase: Q7M_470.
Step 5: New starting compound: CDP <=> dCDP. dCDP + Thioredoxin disulfide + H2O <=> Thioredoxin + CDP (R02024, EC 1.17.4.1). Catalysed by ribonucleoside-diphosphate reductase alpha chain: Q7M_1077; ribonucleoside-diphosphate reductase beta chain: Q7M_1076.
Step 6: dCDP <=> dCTP. ATP + dCDP <=> ADP + dCTP (R02326, EC 2.7.4.6). Catalysed by nucleoside-diphosphate kinase: Q7M_470.
Step 7: New starting compound: UDP <=> dUDP. dUDP + Thioredoxin disulfide + H2O <=> Thioredoxin + UDP (R02018, EC 1.17.4.1). Catalysed by ribonucleoside-diphosphate reductase alpha chain: Q7M_1077; ribonucleoside-diphosphate reductase beta chain: Q7M_1076.
Step 8: dUDP <=> dUTP. ATP + dUDP <=> ADP + dUTP (R02331, EC 2.7.4.6). Catalysed by nucleoside-diphosphate kinase: Q7M_470.

Reaction sequence 2
Step 1: Glycerone phosphate <=> D-Glyceraldehyde 3-phosphate. D-Glyceraldehyde 3-phosphate <=> Glycerone phosphate (R01015, EC 5.3.1.1). Catalysed by triosephosphate isomerase (TIM): Q7M_58.
Step 2: D-Glyceraldehyde 3-phosphate <=> 3-Phospho-D-glyceroyl phosphate. D-Glyceraldehyde 3-phosphate + Orthophosphate + NAD+ <=> 3-Phospho-D-glyceroyl phosphate + NADH + H+ (R01061, EC 1.2.1.12). Catalysed by glyceraldehyde 3-phosphate dehydrogenase (phosphorylating): Q7M_60.
Step 3: 3-Phospho-D-glyceroyl phosphate <=> 3-Phospho-D-glycerate. ATP + 3-Phospho-D-glycerate <=> ADP + 3-Phospho-D-glyceroyl phosphate (R01512, EC 2.7.2.3). Catalysed by phosphoglycerate kinase: Q7M_59.
Step 4: 3-Phospho-D-glycerate <=> 2-Phospho-D-glycerate. 2-Phospho-D-glycerate <=> 3-Phospho-D-glycerate (R01518, EC 5.4.2.11). Catalysed by 2,3-bisphosphoglycerate-dependent phosphoglycerate mutase: Q7M_667.
Step 5: 2-Phospho-D-glycerate <=> Phosphoenolpyruvate. 2-Phospho-D-glycerate <=> Phosphoenolpyruvate + H2O (R00658, EC 4.2.1.11). Catalysed by enolase 1/2/3: Q7M_345.
Step 6: Phosphoenolpyruvate <=> Pyruvate. ATP + Pyruvate <=> ADP + Phosphoenolpyruvate (R00200, EC 2.7.1.40). Catalysed by pyruvate kinase: Q7M_357.

Reaction sequence 3
Step 1: UMP <=> UDP. ATP + UMP <=> ADP + UDP (R00158, EC 2.7.4.22). Catalysed by uridylate kinase: Q7M_580.
Step 2: UDP <=> UTP. ATP + UDP <=> ADP + UTP (R00156, EC 2.7.4.6). Catalysed by nucleoside-diphosphate kinase: Q7M_470.
Step 3: UTP <=> CTP. ATP + UTP + Ammonia <=> ADP + Orthophosphate + CTP (R00571, EC 6.3.4.2). Catalysed by CTP synthase: Q7M_584. Alternatively: ATP + UTP + L-Glutamine + H2O <=> ADP + Orthophosphate + CTP + L-Glutamate (R00573, EC 6.3.4.2). Catalysed by CTP synthase: Q7M_584.
Step 4: CTP <=> CDP. ATP + CDP <=> ADP + CTP (R00570, EC 2.7.4.6). Catalysed by nucleoside-diphosphate kinase: Q7M_470.

Reaction sequence 4
Step 1: beta-D-Glucose 6-phosphate <=> D-Glucono-1,5-lactone 6-phosphate. beta-D-Glucose 6-phosphate + NADP+ <=> D-Glucono-1,5-lactone 6-phosphate + NADPH + H+ (R02736, EC 1.1.1.363, 1.1.1.49). Catalysed by glucose-6-phosphate 1-dehydrogenase: Q7M_645. Alternatively: beta-D-Glucose 6-phosphate + NAD+ <=> D-Glucono-1,5-lactone 6-phosphate + NADH + H+ (R10907, EC 1.1.1.363). Catalysed by glucose-6-phosphate 1-dehydrogenase: Q7M_645.
Step 2: D-Glucono-1,5-lactone 6-phosphate <=> 6-Phospho-D-gluconate. D-Glucono-1,5-lactone 6-phosphate + H2O <=> 6-Phospho-D-gluconate (R02035, EC 3.1.1.31). Catalysed by 6-phosphogluconolactonase: Q7M_223.
Step 3: 6-Phospho-D-gluconate <=> D-Ribulose 5-phosphate. 6-Phospho-D-gluconate + NADP+ <=> D-Ribulose 5-phosphate + CO2 + NADPH + H+ (R01528, EC 1.1.1.44). Catalysed by 6-phosphogluconate dehydrogenase: Q7M_569. Alternatively: 6-Phospho-D-gluconate + NAD+ <=> D-Ribulose 5-phosphate + CO2 + NADH + H+ (R10221, EC 1.1.1.343). Catalysed by 6-phosphogluconate dehydrogenase: Q7M_569.

Reaction sequence 5
Step 1: IMP <=> N6-(1,2-Dicarboxyethyl)-AMP. GTP + IMP + L-Aspartate <=> GDP + Orthophosphate + N6-(1,2-Dicarboxyethyl)-AMP (R01135, EC 6.3.4.4). Catalysed by adenylosuccinate synthase: Q7M_429.
Step 2: N6-(1,2-Dicarboxyethyl)-AMP <=> AMP. N6-(1,2-Dicarboxyethyl)-AMP <=> Fumarate + AMP (R01083, EC 4.3.2.2). Catalysed by adenylosuccinate lyase: Q7M_430.
Step 3: AMP <=> ADP. ATP + AMP <=> 2 ADP (R00127, EC 2.7.4.3). Catalysed by adenylate kinase: Q7M_423.
Step 4: ADP <=> ATP. ATP + NDP <=> ADP + Nucleoside triphosphate (R00331, EC 2.7.4.6). Catalysed by nucleoside-diphosphate kinase: Q7M_470.

Reaction sequence 6
Step 1: Acetyl-CoA <=> Acetyl phosphate. Acetyl-CoA + Orthophosphate <=> CoA + Acetyl phosphate (R00230, EC 2.3.1.8). Catalysed by phosphate acetyltransferase: Q7M_597.
Step 2: Acetyl phosphate <=> Acetate. ATP + Acetate <=> ADP + Acetyl phosphate (R00315, EC 2.7.2.1). Catalysed by acetate kinase: Q7M_630.

Reaction sequence 7 (genes listed for only part of it)
Step 1: alpha-D-Glucose <=> alpha-D-Glucose 6-phosphate. Reaction R01786 or R02189 or R09085. No gene is listed for this step.
Step 2: alpha-D-Glucose 6-phosphate <=> D-Fructose 6-phosphate (R13199, EC 5.3.1.9). Catalysed by glucose-6-phosphate isomerase: Q7M_741.
Step 3: D-Fructose 6-phosphate <=> D-Fructose 1,6-bisphosphate. ATP + D-Fructose 6-phosphate <=> ADP + D-Fructose 1,6-bisphosphate (R00756, EC 2.7.1.11). Catalysed by 6-phosphofructokinase 1: Q7M_738.
Step 4: D-Fructose 1,6-bisphosphate <=> Glycerone phosphate + D-Glyceraldehyde 3-phosphate (R01068, EC 4.1.2.13). Catalysed by fructose-bisphosphate aldolase, class II: Q7M_450.
Step 5: Glycerone phosphate <=> D-Glyceraldehyde 3-phosphate. Reaction R01015 (Q7M_58), as in step 1 of reaction sequence 2.
Step 6: D-Glyceraldehyde 3-phosphate <=> 3-Phospho-D-glyceroyl phosphate. Reaction R01061 (Q7M_60), as in step 2 of reaction sequence 2.
Step 7: 3-Phospho-D-glyceroyl phosphate <=> 3-Phospho-D-glycerate. Reaction R01512 (Q7M_59), as in step 3 of reaction sequence 2.
Step 8: 3-Phospho-D-glycerate <=> 2-Phospho-D-glycerate. Reaction R01518 (Q7M_667), as in step 4 of reaction sequence 2.
Step 9: 2-Phospho-D-glycerate <=> Phosphoenolpyruvate. Reaction R00658 (Q7M_345), as in step 5 of reaction sequence 2.
Step 10: Phosphoenolpyruvate <=> Pyruvate. Reaction R00200 (Q7M_357), as in step 6 of reaction sequence 2.

Reaction sequence 8 (genes listed for only part of it)
Step 1: beta-D-Glucose 6-phosphate <=> D-Glucono-1,5-lactone 6-phosphate. Reaction R02736 (Q7M_645), as in step 1 of reaction sequence 4. Alternatively: Reaction R10907 (Q7M_645), as in step 1 of reaction sequence 4.
Step 2: D-Glucono-1,5-lactone 6-phosphate <=> 6-Phospho-D-gluconate. Reaction R02035 (Q7M_223), as in step 2 of reaction sequence 4.
Step 3: 6-Phospho-D-gluconate <=> D-Ribulose 5-phosphate. Reaction R01528 (Q7M_569), as in step 3 of reaction sequence 4. Alternatively: Reaction R10221 (Q7M_569), as in step 3 of reaction sequence 4.
Step 4: D-Ribulose 5-phosphate <=> D-Xylulose 5-phosphate. Reaction R01529. No gene is listed for this step.
Step 5: From the product of step 3: D-Ribulose 5-phosphate <=> D-Ribose 5-phosphate. D-Ribose 5-phosphate <=> D-Ribulose 5-phosphate (R01056, EC 5.3.1.6). Catalysed by ribose 5-phosphate isomerase A: Q7M_666.
Step 6: D-Ribose 5-phosphate + D-Xylulose 5-phosphate <=> Sedoheptulose 7-phosphate + D-Glyceraldehyde 3-phosphate. Reaction R01641. No gene is listed for this step.
Step 7: Sedoheptulose 7-phosphate + D-Glyceraldehyde 3-phosphate <=> D-Erythrose 4-phosphate + D-Fructose 6-phosphate. Reaction R08575. No gene is listed for this step.
Step 8: D-Erythrose 4-phosphate + D-Xylulose 5-phosphate <=> D-Fructose 6-phosphate + D-Glyceraldehyde 3-phosphate. Reaction R01067. No gene is listed for this step.
Step 9: D-Fructose 6-phosphate <=> alpha-D-Glucose 6-phosphate. Reaction R13199 (Q7M_741), as in step 2 of reaction sequence 7.
Step 10: alpha-D-Glucose 6-phosphate <=> beta-D-Glucose 6-phosphate (R02739, EC 5.3.1.9). Catalysed by glucose-6-phosphate isomerase: Q7M_741.

Reaction sequence 9 (genes listed for only part of it)
Step 1: Acetyl-CoA <=> Acetoacetyl-CoA. 2 Acetyl-CoA <=> CoA + Acetoacetyl-CoA (R00238, EC 2.3.1.9). Catalysed by acetyl-CoA C-acetyltransferase: Q7M_115.
Step 2: Acetoacetyl-CoA + Acetyl-CoA <=> (S)-3-Hydroxy-3-methylglutaryl-CoA. (S)-3-Hydroxy-3-methylglutaryl-CoA + CoA <=> Acetyl-CoA + H2O + Acetoacetyl-CoA (R01978, EC 2.3.3.10). Catalysed by hydroxymethylglutaryl-CoA synthase: Q7M_692.
Step 3: (S)-3-Hydroxy-3-methylglutaryl-CoA <=> (R)-Mevalonate. Reaction R02082. No gene is listed for this step.
Step 4: (R)-Mevalonate <=> (R)-5-Phosphomevalonate. ATP + (R)-Mevalonate <=> ADP + (R)-5-Phosphomevalonate (R02245, EC 2.7.1.36). Catalysed by mevalonate kinase: Q7M_697.
Step 5: (R)-5-Phosphomevalonate <=> (R)-5-Diphosphomevalonate. ATP + (R)-5-Phosphomevalonate <=> ADP + (R)-5-Diphosphomevalonate (R03245, EC 2.7.4.2). Catalysed by phosphomevalonate kinase: Q7M_696.
Step 6: (R)-5-Diphosphomevalonate <=> Isopentenyl diphosphate. ATP + (R)-5-Diphosphomevalonate <=> ADP + Orthophosphate + Isopentenyl diphosphate + CO2 (R01121, EC 4.1.1.33). Catalysed by diphosphomevalonate decarboxylase: Q7M_695.
Step 7: Isopentenyl diphosphate <=> Dimethylallyl diphosphate (R01123, EC 5.3.3.2). Catalysed by isopentenyl-diphosphate Delta-isomerase: Q7M_693.

Reaction sequence 10 (genes listed for only part of it)
Step 1: IMP <=> Xanthosine 5'-phosphate. IMP + NAD+ + H2O <=> Xanthosine 5'-phosphate + NADH + H+ (R01130, EC 1.1.1.205). Catalysed by IMP dehydrogenase: Q7M_1368.
Step 2: Xanthosine 5'-phosphate <=> GMP. ATP + Xanthosine 5'-phosphate + Ammonia <=> AMP + Diphosphate + GMP (R01230, EC 6.3.5.2). Catalysed by GMP synthase (glutamine-hydrolysing): Q7M_1147. Alternatively: ATP + Xanthosine 5'-phosphate + L-Glutamine + H2O <=> AMP + Diphosphate + GMP + L-Glutamate (R01231, EC 6.3.5.2). Catalysed by GMP synthase (glutamine-hydrolysing): Q7M_1147.
Step 3: GMP <=> GDP. Reaction R00332. No gene is listed for this step.
Step 4: GDP <=> GTP. ATP + GDP <=> ADP + GTP (R00330, EC 2.7.4.6). Catalysed by nucleoside-diphosphate kinase: Q7M_470.

Reaction sequence 11 (genes listed for only part of it)
Step 1: UDP <=> dUDP. Reaction R02018 (Q7M_1077, Q7M_1076), as in step 7 of reaction sequence 1.
Step 2: dUDP <=> dUTP. Reaction R02331 (Q7M_470), as in step 8 of reaction sequence 1.
Step 3: dUTP <=> dUMP. Reaction R02100. No gene is listed for this step.
Step 4: dUMP <=> dTMP. Reaction R02101 or R06613. No gene is listed for this step.
Step 5: dTMP <=> dTDP. ATP + dTMP <=> ADP + dTDP (R02094, EC 2.7.4.9). Catalysed by dTMP kinase: Q7M_806.
Step 6: dTDP <=> dTTP. ATP + dTDP <=> ADP + dTTP (R02093, EC 2.7.4.6). Catalysed by nucleoside-diphosphate kinase: Q7M_470.

Reaction sequence 12 (genes listed for only part of it)
Step 1: Tetrahydrofolate <=> 5,10-Methylenetetrahydrofolate. 5,10-Methylenetetrahydrofolate + Glycine + H2O <=> Tetrahydrofolate + L-Serine (R00945, EC 2.1.2.1). Catalysed by glycine hydroxymethyltransferase: Q7M_610.
Step 2: 5,10-Methylenetetrahydrofolate <=> 5,10-Methenyltetrahydrofolate. 5,10-Methylenetetrahydrofolate + NADP+ <=> 5,10-Methenyltetrahydrofolate + NADPH (R01220, EC 1.5.1.5). Catalysed by methylenetetrahydrofolate dehydrogenase (NADP+) / methenyltetrahydrofolate cyclohydrolase: Q7M_31.
Step 3: 5,10-Methenyltetrahydrofolate <=> 10-Formyltetrahydrofolate. 5,10-Methenyltetrahydrofolate + H2O <=> 10-Formyltetrahydrofolate + H+ (R01655, EC 3.5.4.9). Catalysed by methylenetetrahydrofolate dehydrogenase (NADP+) / methenyltetrahydrofolate cyclohydrolase: Q7M_31.
Step 4: 10-Formyltetrahydrofolate <=> Tetrahydrofolate. Reaction R00943. No gene is listed for this step.

Reaction sequence 13 (genes listed for only part of it)
Step 1: L-Methionine <=> S-Adenosyl-L-methionine. Orthophosphate + Diphosphate + S-Adenosyl-L-methionine <=> ATP + L-Methionine + H2O (R00177, EC 2.5.1.6). Catalysed by S-adenosylmethionine synthetase: Q7M_383.
Step 2: S-Adenosyl-L-methionine <=> S-Adenosyl-L-homocysteine. Reaction R10404. No gene is listed for this step.
Step 3: S-Adenosyl-L-homocysteine <=> S-Ribosyl-L-homocysteine. S-Adenosyl-L-homocysteine + H2O <=> S-Ribosyl-L-homocysteine + Adenine (R00194, EC 3.2.2.9). Catalysed by adenosylhomocysteine nucleosidase: Q7M_382.
Step 4: S-Ribosyl-L-homocysteine <=> L-Homocysteine. S-Ribosyl-L-homocysteine <=> (S)-4,5-Dihydroxypentane-2,3-dione + L-Homocysteine (R01291, EC 4.4.1.21). Catalysed by S-ribosylhomocysteine lyase: Q7M_384.
Step 5: L-Homocysteine <=> L-Cystathionine. Reaction R10305. No gene is listed for this step.
Step 6: L-Cystathionine <=> L-Cysteine. Reaction R01001. No gene is listed for this step.

Reaction sequence 14 (genes listed for only part of it)
Step 1: D-Fructose 6-phosphate <=> D-Mannose 6-phosphate. D-Mannose 6-phosphate <=> D-Fructose 6-phosphate (R00772, EC 5.3.1.8). Catalysed by mannose-6-phosphate isomerase: Q7M_412.
Step 2: D-Mannose 6-phosphate <=> D-Mannose 1-phosphate (R01818, EC 5.4.2.8). Catalysed by phosphomannomutase: Q7M_854.
Step 3: D-Mannose 1-phosphate <=> GDP-mannose. Reaction R00885. No gene is listed for this step.

Further reactions
3-Oxohexanoyl-CoA <=> Butanoyl-CoA + Acetyl-CoA. Acetyl-CoA + Butanoyl-CoA <=> CoA + 3-Oxohexanoyl-CoA (R01177, EC 2.3.1.9). Catalysed by acetyl-CoA C-acetyltransferase: Q7M_115.
D-Erythrose 4-phosphate + Glycerone phosphate <=> Sedoheptulose 1,7-bisphosphate. Sedoheptulose 1,7-bisphosphate <=> Glycerone phosphate + D-Erythrose 4-phosphate (R01829, EC 4.1.2.13). Catalysed by fructose-bisphosphate aldolase, class II: Q7M_450.
5'-Methylthioadenosine <=> 5-Methylthio-D-ribose. 5'-Methylthioadenosine + H2O <=> Adenine + 5-Methylthio-D-ribose (R01401, EC 3.2.2.9). Catalysed by adenosylhomocysteine nucleosidase: Q7M_382.
5'-Methylthioadenosine <=> S-Methyl-5-thio-D-ribose 1-phosphate. 5'-Methylthioadenosine + Orthophosphate <=> Adenine + S-Methyl-5-thio-D-ribose 1-phosphate (R01402, EC 2.4.2.28). Catalysed by purine-nucleoside/S-methyl-5'-thioadenosine phosphorylase / adenosine deaminase: Q7M_475.
1-(5'-Phosphoribosyl)-5-amino-4-(N-succinocarboxamide)-imidazole <=> 1-(5'-Phosphoribosyl)-5-amino-4-imidazolecarboxamide. 1-(5'-Phosphoribosyl)-5-amino-4-(N-succinocarboxamide)-imidazole <=> Fumarate + 1-(5'-Phosphoribosyl)-5-amino-4-imidazolecarboxamide (R04559, EC 4.3.2.2). Catalysed by adenylosuccinate lyase: Q7M_430.
L-Glutamate <=> L-Glutamyl-tRNA(Glu). tRNA(Glu) + L-Glutamate + ATP <=> L-Glutamyl-tRNA(Glu) + Diphosphate + AMP (R05578, EC 6.1.1.17). Catalysed by glutamyl-tRNA synthetase: Q7M_378.
2-Phosphoglycolate <=> Glycolate. 2-Phosphoglycolate + H2O <=> Glycolate + Orthophosphate (R01334, EC 3.1.3.18). Catalysed by phosphoglycolate phosphatase: Q7M_685.
Guanosine <=> alpha-D-Ribose 1-phosphate. Guanosine + Orthophosphate <=> Guanine + alpha-D-Ribose 1-phosphate (R02147, EC 2.4.2.1). Catalysed by purine-nucleoside/S-methyl-5'-thioadenosine phosphorylase / adenosine deaminase: Q7M_475.
N-Succinyl-LL-2,6-diaminoheptanedioate <=> LL-2,6-Diaminoheptanedioate. N-Succinyl-LL-2,6-diaminoheptanedioate + H2O <=> Succinate + LL-2,6-Diaminoheptanedioate (R02734, EC 3.5.1.18). Catalysed by succinyl-diaminopimelate desuccinylase: Q7M_579.
Nicotinate D-ribonucleotide <=> Deamino-NAD+. ATP + Nicotinate D-ribonucleotide <=> Diphosphate + Deamino-NAD+ (R03005, EC 2.7.7.18). Catalysed by nicotinate-nucleotide adenylyltransferase: Q7M_794.
Deamino-NAD+ <=> NAD+. ATP + Deamino-NAD+ + L-Glutamine + H2O <=> AMP + Diphosphate + NAD+ + L-Glutamate (R00257, EC 6.3.5.1). Catalysed by NAD+ synthase (glutamine-hydrolysing): Q7M_528.
Anthraniloyl-CoA <=> 2-Methylquinolin-4-ol. Anthraniloyl-CoA + 2 Malonyl-CoA <=> 2-Methylquinolin-4-ol + 3 CO2 + 3 CoA (R12049, EC 2.3.1.-). Catalysed by acyl carrier protein: Q7M_713.
D-4'-Phosphopantothenate <=> (R)-4'-Phosphopantothenoyl-L-cysteine. CTP + D-4'-Phosphopantothenate + L-Cysteine <=> CMP + Diphosphate + (R)-4'-Phosphopantothenoyl-L-cysteine (R04231, EC 6.3.2.5). Catalysed by phosphopantothenoylcysteine decarboxylase / phosphopantothenate---cysteine ligase: Q7M_829.
(R)-4'-Phosphopantothenoyl-L-cysteine <=> Pantetheine 4'-phosphate. (R)-4'-Phosphopantothenoyl-L-cysteine <=> Pantetheine 4'-phosphate + CO2 (R03269, EC 4.1.1.36). Catalysed by phosphopantothenoylcysteine decarboxylase / phosphopantothenate---cysteine ligase: Q7M_829.
Pantetheine 4'-phosphate <=> Dephospho-CoA. ATP + Pantetheine 4'-phosphate <=> Diphosphate + Dephospho-CoA (R03035, EC 2.7.7.3). Catalysed by pantetheine-phosphate adenylyltransferase: Q7M_711.
Adenosine <=> Inosine. Adenosine + H2O <=> Inosine + Ammonia (R01560, EC 3.5.4.4). Catalysed by purine-nucleoside/S-methyl-5'-thioadenosine phosphorylase / adenosine deaminase: Q7M_475.
Inosine <=> Hypoxanthine. Inosine + Orthophosphate <=> Hypoxanthine + alpha-D-Ribose 1-phosphate (R01863, EC 2.4.2.1). Catalysed by purine-nucleoside/S-methyl-5'-thioadenosine phosphorylase / adenosine deaminase: Q7M_475.
Thiamin monophosphate <=> Thiamine. Thiamin monophosphate + H2O <=> Thiamine + Orthophosphate (R02135, EC 3.1.3.100). Catalysed by ribosome biogenesis GTPase / thiamine phosphate phosphatase: Q7M_105.
UDP-N-acetyl-alpha-D-glucosamine <=> UDP-N-acetyl-3-(1-carboxyvinyl)-D-glucosamine. Phosphoenolpyruvate + UDP-N-acetyl-alpha-D-glucosamine <=> UDP-N-acetyl-3-(1-carboxyvinyl)-D-glucosamine + Orthophosphate (R00660, EC 2.5.1.7). Catalysed by UDP-N-acetylglucosamine 1-carboxyvinyltransferase: Q7M_480.
UDP-N-acetyl-3-(1-carboxyvinyl)-D-glucosamine <=> UDP-N-acetylmuramate. UDP-N-acetylmuramate + NAD+ <=> UDP-N-acetyl-3-(1-carboxyvinyl)-D-glucosamine + NADH + H+ (R03191, EC 1.3.1.98). Catalysed by UDP-N-acetylmuramate dehydrogenase: Q7M_606.
UDP-N-acetyl-3-(1-carboxyvinyl)-D-glucosamine <=> UDP-N-acetylmuramate. UDP-N-acetylmuramate + NADP+ <=> UDP-N-acetyl-3-(1-carboxyvinyl)-D-glucosamine + NADPH + H+ (R03192, EC 1.3.1.98). Catalysed by UDP-N-acetylmuramate dehydrogenase: Q7M_606.
Carbamoyl phosphate <=> L-Citrulline. Carbamoyl phosphate + L-Ornithine <=> Orthophosphate + L-Citrulline (R01398, EC 2.1.3.3). Catalysed by ornithine carbamoyltransferase: Q7M_862.
Pantothenate <=> D-4'-Phosphopantothenate. ATP + Pantothenate <=> ADP + D-4'-Phosphopantothenate (R03018, EC 2.7.1.33). Catalysed by type III pantothenate kinase: Q7M_532.
sn-Glycerol 3-phosphate <=> 1-Acyl-sn-glycerol 3-phosphate. sn-Glycerol 3-phosphate + Acyl-CoA <=> 1-Acyl-sn-glycerol 3-phosphate + CoA (R00851, EC 2.3.1.15). Catalysed by glycerol-3-phosphate O-acyltransferase: Q7M_336.
1-Acyl-sn-glycerol 3-phosphate <=> Phosphatidate. Phosphatidate + CoA <=> 1-Acyl-sn-glycerol 3-phosphate + Acyl-CoA (R02241, EC 2.3.1.51). Catalysed by 1-acyl-sn-glycerol-3-phosphate acyltransferase: Q7M_43.
alpha-D-Glucose 6-phosphate <=> D-Glucose 1-phosphate. D-Glucose 1-phosphate <=> alpha-D-Glucose 6-phosphate (R00959, EC 5.4.2.2). Catalysed by phosphoglucomutase: Q7M_10.
Phosphatidate <=> CDP-diacylglycerol. CTP + Phosphatidate <=> Diphosphate + CDP-diacylglycerol (R01799, EC 2.7.7.41). Catalysed by phosphatidate cytidylyltransferase: Q7M_125.
Starch <=> D-Glucose 1-phosphate. Starch + Orthophosphate <=> Amylose + D-Glucose 1-phosphate (R02111, EC 2.4.1.1). Catalysed by 4-alpha-glucanotransferase: Q7M_166.
D-Glucose 1-phosphate <=> D-Glucose 6-phosphate (R08639, EC 5.4.2.2). Catalysed by phosphoglucomutase: Q7M_10.
UDP-glucuronate <=> UDP-D-galacturonate (R01385, EC 5.1.3.6). Catalysed by UDP-glucuronate 4-epimerase: Q7M_449.
Hexadecanoic acid <=> Palmitoyl-CoA. ATP + Hexadecanoic acid + CoA <=> AMP + Palmitoyl-CoA + Diphosphate (R01280, EC 6.2.1.3). Catalysed by long-chain-fatty-acid---CoA ligase: Q7M_143.
D-Ribose 5-phosphate <=> 5-Phospho-alpha-D-ribose 1-diphosphate. ATP + D-Ribose 5-phosphate <=> AMP + 5-Phospho-alpha-D-ribose 1-diphosphate (R01049, EC 2.7.6.1). Catalysed by ribose-phosphate pyrophosphokinase: Q7M_550.
CoA <=> Acyl-carrier protein. CoA + Apo-[acyl-carrier protein] <=> Adenosine 3',5'-bisphosphate + Acyl-carrier protein (R01625, EC 2.7.8.7). Catalysed by holo-[acyl-carrier protein] synthase: Q7M_16.
Propanoyl-CoA <=> Propanoyl phosphate. Propanoyl-CoA + Orthophosphate <=> Propanoyl phosphate + CoA (R00921, EC 2.3.1.8). Catalysed by phosphate acetyltransferase: Q7M_597.
L-Glutamate <=> D-Glutamate (R00260, EC 5.1.1.3). Catalysed by glutamate racemase: Q7M_106.
Pyridoxine <=> Pyridoxine phosphate. ATP + Pyridoxine <=> ADP + Pyridoxine phosphate (R01909, EC 2.7.1.35). Catalysed by pyridoxine kinase: Q7M_779.
Ammonia <=> Carbamoyl phosphate. ATP + Ammonia + HCO3- <=> ADP + Carbamoyl phosphate + H2O (R00150, EC 2.7.2.2). Catalysed by carbamate kinase: Q7M_864.
alpha-D-Ribose 1,2-cyclic phosphate 5-phosphate <=> D-Ribose 1,5-bisphosphate. alpha-D-Ribose 1,2-cyclic phosphate 5-phosphate + H2O <=> D-Ribose 1,5-bisphosphate (R10205, EC 3.1.4.55). Catalysed by phosphoribosyl 1,2-cyclic phosphate phosphodiesterase: Q7M_536.

Name of this pathway: Metabolic pathways - Borrelia crocidurae
KEGG pathway bcw01100
Class: Pathway map
